Lactobacillus paracasei subsp. paracasei Lpp227 (Tjmoutinho/Lactobacillus): Pantothenate and CoA biosynthesis
Organism: Lacticaseibacillus paracasei subsp. paracasei Lpp227
11 reactions and 8 genes.
The model file names no subsystems; reactions are grouped by the subsystem or pathway that their identifiers have in BiGG, VMH, KEGG or MetaCyc, so a group may be only a fragment of its pathway.

1. CoA:apo-[acyl-carrier-protein] pantetheinephosphotransferase (rxn06023_c), EC 2.7.8.-, 2.7.8.7
   CoA + apo-ACP <=> Adenosine 3-5-bisphosphate + ACP  (cytosol)
   Genes: 1256214_._3_._peg_._362

2. ATP:pantothenate 4'-phosphotransferase (rxn12510_c), EC 2.7.1.33
   ATP + PAN <=> ADP + H+ + 4-phosphopantothenate  (cytosol)
   Genes: 1256214_._3_._peg_._2756 or 1256214_._3_._peg_._2756

3. (R)-4'-Phosphopantothenate:L-cysteine ligase (rxn09177_c), EC 6.3.2.5
   CTP + L-Cysteine + 4-phosphopantothenate => PPi + CMP + 2 H+ + (R)-4'-Phosphopantothenoyl-L-cysteine  (cytosol)
   Genes: 1256214_._3_._peg_._1924

4. ATP:pantothenate 4'-phosphotransferase (rxn03047_c), EC 2.7.1.33
   ATP + N-Pantothenoylcysteine <=> ADP + H+ + (R)-4'-Phosphopantothenoyl-L-cysteine  (cytosol)
   Genes: 1256214_._3_._peg_._2756

5. N-[(R)-4'-Phosphopantothenoyl]-L-cysteine carboxy-lyase (rxn02341_c), EC 4.1.1.36
   H+ + (R)-4'-Phosphopantothenoyl-L-cysteine => CO2 + Phosphopantetheine  (cytosol)
   Genes: 1256214_._3_._peg_._1924 and 1256214_._3_._peg_._1924

6. ATP:pantetheine-4'-phosphate adenylyltransferase (rxn02175_c), EC 2.7.7.3
   ATP + Phosphopantetheine <=> PPi + Dephospho-CoA  (cytosol)
   Genes: 1256214_._3_._peg_._1032

7. ATP:dephospho-CoA 3'-phosphotransferase (rxn00100_c), EC 2.7.1.24
   ATP + Dephospho-CoA => ADP + CoA + H+  (cytosol)
   Genes: 1256214_._3_._peg_._363

8. ATP:pantothenate 4'-phosphotransferase (rxn02128_c), EC 2.7.1.33, 2.7.1.34
   ATP + Pantetheine <=> ADP + H+ + Phosphopantetheine  (cytosol)
   Genes: 1256214_._3_._peg_._2756

9. (R)-4'-Phosphopantothenate:L-cysteine ligase (rxn12512_c), EC 6.3.2.5, 6.3.2.51
   ATP + L-Cysteine + 4-phosphopantothenate => PPi + AMP + 2 H+ + (R)-4'-Phosphopantothenoyl-L-cysteine  (cytosol)
   Genes: 1256214_._3_._peg_._1924

10. (R)-Pantoate:NADP+ 2-oxidoreductase (rxn01790_c), EC 1.1.1.169
   NADP + Pantoate <=> NADPH + H+ + 2-Dehydropantoate  (cytosol)
   Genes: 1256214_._3_._peg_._1697 or 1256214_._3_._peg_._1697

11. 5,10-Methylenetetrahydrofolate:3-methyl-2-oxobutanoate hydroxymethyltransferase (rxn00912_c), EC 2.1.2.11
   H2O + 3-Methyl-2-oxobutanoate + 5-10-Methylenetetrahydrofolate <=> Tetrahydrofolate + 2-Dehydropantoate  (cytosol)
   Genes: 1256214_._3_._peg_._2209 or 1256214_._3_._peg_._2210

Genes: 1256214_._3_._peg_._1924, 1256214_._3_._peg_._363, 1256214_._3_._peg_._1032, 1256214_._3_._peg_._362, 1256214_._3_._peg_._2756, 1256214_._3_._peg_._1697, 1256214_._3_._peg_._2209, 1256214_._3_._peg_._2210